One subsystem of SRR9219969.asm1 (Gibbons-Lab/2021_microbiome_course_data), a genome-scale metabolic model of an organism or community that the file does not name: 221 reactions and 246 genes (part 1 of 2).
The model file names no subsystems; reactions are grouped by the subsystem or pathway that their identifiers have in BiGG, VMH, KEGG or MetaCyc, so a group may be only a fragment of its pathway.

1. 2  hydroxymethyl phenol transport inout via proton symport
   2 Hydroxymethyl phenol [extracellular space] + H+ [extracellular space] <=> 2 Hydroxymethyl phenol [cytosol] + H+ [cytosol]
   MetaNetX MNXR94804

2. 4-hydroxy-L-threonine transport
   4-Hydroxy-L-threonine [extracellular space] <=> 4-Hydroxy-L-threonine [periplasm]
   Genes: k141_36_97 or k141_56_9 or k141_57_5 or k141_61_167
   MetaNetX MNXR95025

3. N-Acetyl-D-glucosamine transport via PEP:Pyr PTS
   N-Acetyl-D-glucosamine [extracellular space] + Phosphoenolpyruvate [cytosol] => N-Acetyl-D-glucosamine 6-phosphate [cytosol] + Pyruvate [cytosol]
   Genes: k141_106_143 or k141_47_56 or (k141_106_143 and k141_160_102) or (k141_106_143 and k141_160_102 and k141_17_52)
   MetaNetX MNXR95253

4. Galactose transport via PTS
   D-Galactose [extracellular space] + Phosphoenolpyruvate [cytosol] <=> D-Galactose 6-phosphate [cytosol] + Pyruvate [cytosol]
   Genes: k141_106_143 and k141_134_53 and k141_167_163

5. Lactose transport via PEP:Pyr PTS
   Lactose [extracellular space] + Phosphoenolpyruvate [cytosol] <=> Lactose-6-phosphate [cytosol] + Pyruvate [cytosol]
   Genes: k141_134_53 and k141_167_163
   MetaNetX MNXR101001

6. Adenosine transport in via proton symport
   Adenosine [extracellular space] + H+ [extracellular space] => Adenosine [cytosol] + H+ [cytosol]
   Genes: k141_61_117
   Rhea 29987, 29988; MetaNetX MNXR95461

7. Dipeptide transport via ABC system ala-gln
   Ala-Gln [extracellular space] + ATP [cytosol] + H2O [cytosol] => ADP [cytosol] + Ala-Gln [cytosol] + H+ [cytosol] + Phosphate [cytosol]
   Genes: k141_95_81

8. Dipeptide transport via ABC system ala-gly
   L-alanylglycine [extracellular space] + ATP [cytosol] + H2O [cytosol] => ADP [cytosol] + L-alanylglycine [cytosol] + H+ [cytosol] + Phosphate [cytosol]
   Genes: k141_95_81

9. Dipeptide transport via ABC system ala-his
   Ala-His [extracellular space] + ATP [cytosol] + H2O [cytosol] => ADP [cytosol] + Ala-His [cytosol] + H+ [cytosol] + Phosphate [cytosol]
   Genes: k141_95_81

10. Dipeptide transport via ABC system ala-leu
   Ala-Leu [extracellular space] + ATP [cytosol] + H2O [cytosol] => ADP [cytosol] + Ala-Leu [cytosol] + H+ [cytosol] + Phosphate [cytosol]
   Genes: k141_95_81

11. Dipeptide transport via ABC system ala-thr
   Ala-L-Thr-L [extracellular space] + ATP [cytosol] + H2O [cytosol] => ADP [cytosol] + Ala-L-Thr-L [cytosol] + H+ [cytosol] + Phosphate [cytosol]
   Genes: k141_95_81

12. L-alanine transport via ABC system
   L-Alanine [extracellular space] + ATP [cytosol] + H2O [cytosol] => ADP [cytosol] + L-Alanine [cytosol] + H+ [cytosol] + Phosphate [cytosol]
   Genes: k141_27_86 or k141_35_14 or k141_35_15 or k141_57_172 or (k141_68_117 and k141_68_118 and k141_68_119 and k141_68_120)
   MetaNetX MNXR95703

13. D-Allose transport (transport mechanism unknown - evidence from biolog data)
   D-Allose [extracellular space] <=> D-Allose [cytosol]

14. Arbutin transport via PEPPyr PTS
   Arbutin [extracellular space] + Phosphoenolpyruvate [cytosol] => Arbutin 6-phosphate [cytosol] + Pyruvate [cytosol]
   Genes: k141_106_143 or (k141_106_143 and k141_47_56)
   Rhea 34943, 34944; MetaNetX MNXR95932

15. L-arabinose transport via proton symport
   L-Arabinose [extracellular space] + H+ [extracellular space] => L-Arabinose [cytosol] + H+ [cytosol]
   Genes: k141_128_107 or k141_58_62
   MetaNetX MNXR95936

16. L-ascorbate transport via PEP:Pyr PTS
   L-Ascorbate [extracellular space] + Phosphoenolpyruvate [cytosol] => L-ascorbate-6-phosphate [cytosol] + Pyruvate [cytosol]
   Genes: k141_106_143 and k141_165_57

17. L asparagine reversible transport via proton symport
   L-Asparagine [extracellular space] + H+ [extracellular space] => L-Asparagine [cytosol] + H+ [cytosol]
   Genes: k141_102_5 or k141_165_5 or k141_61_109
   MetaNetX MNXR96066

18. Arsenite transport via diffusion (extracellular to cytoplasm)
   Arsenite [cytosol] <=> Arsenite [extracellular space]
   Genes: k141_86_27

19. Arsenate transporter
   Arsenate [cytosol] => Arsenate [extracellular space]
   Genes: k141_86_27

20. L-aspartate transport via ABC system, EC 3.6.3.21
   L-Aspartate [extracellular space] + ATP [cytosol] + H2O [cytosol] => ADP [cytosol] + L-Aspartate [cytosol] + H+ [cytosol] + Phosphate [cytosol]
   Genes: k141_27_86 or k141_35_14 or k141_35_15 or k141_57_172 or (k141_35_14 and k141_35_15) or (k141_160_87 and k141_160_88 and k141_160_89 and k141_160_90)
   Rhea 29039, 29040; MetaNetX MNXR96103

21. L aspartate reversible transport via proton symport
   L-Aspartate [extracellular space] + H+ [extracellular space] => L-Aspartate [cytosol] + H+ [cytosol]
   Genes: k141_102_5 or k141_128_61 or k141_165_5 or k141_58_58 or k141_61_109
   MetaNetX MNXR96106

22. Beta Alanine transport in via proton symport
   Beta-Alanine [extracellular space] + H+ [extracellular space] => Beta-Alanine [cytosol] + H+ [cytosol]
   Genes: k141_47_9
   Rhea 29459, 29460; MetaNetX MNXR96212

23. Butanesulfonate transport via ABC system
   ATP [cytosol] + Butanesulfonate [extracellular space] + H2O [cytosol] => ADP [cytosol] + Butanesulfonate [cytosol] + H+ [cytosol] + Phosphate [cytosol]
   Genes: k141_27_94 and k141_36_6
   MetaNetX MNXR96350

24. Calcium efflux  via ABC system, EC 3.6.3.8
   ATP [cytosol] + Calcium [cytosol] + H2O [cytosol] => ADP [cytosol] + Calcium [extracellular space] + H+ [cytosol] + Phosphate [cytosol]
   Genes: k141_165_106
   Rhea 18105, 18106; MetaNetX MNXR96435

25. Calcium transport inout via proton antiporter
   Calcium [cytosol] + H+ [extracellular space] => Calcium [extracellular space] + H+ [cytosol]
   Genes: k141_174_39
   MetaNetX MNXR96437

26. Cytochrome c peroxidase
   2 Ferrocytochrome c C42H53FeN8O6S2 [cytosol] + Hydrogen peroxide [periplasm] => 2 Ferricytochrome c C42H52FeN8O6S2 [cytosol] + 2 H2O [periplasm]
   Genes: k141_159_22

27. Cadmium transport out via ABC system, EC 3.6.3.3, 3.6.3.46
   ATP [cytosol] + Cadmium [cytosol] + H2O [cytosol] => ADP [cytosol] + Cadmium [extracellular space] + H+ [cytosol] + Phosphate [cytosol]
   Genes: k141_135_95 or k141_68_132
   Rhea 12132, 12133; MetaNetX MNXR96495

28. Cellobiose transport via ATP transporter
   ATP [cytosol] + Cellobiose [extracellular space] + H2O [cytosol] => ADP [cytosol] + Cellobiose [cytosol] + H+ [cytosol] + Phosphate [cytosol]
   Genes: k141_117_44 and k141_174_64
   MetaNetX MNXR96587

29. L-carnitine transport via ABC system
   ATP [cytosol] + L-Carnitine [extracellular space] + H2O [cytosol] => ADP [cytosol] + L-Carnitine [cytosol] + H+ [cytosol] + Phosphate [cytosol]
   Genes: k141_61_77 or (k141_61_76 and k141_61_77)
   Rhea 38719, 38720; MetaNetX MNXR96905

30. Cytosine transport in via proton symport
   Cytosine [extracellular space] + H+ [extracellular space] => Cytosine [cytosol] + H+ [cytosol]
   Genes: k141_36_32
   Rhea 29935, 29936; MetaNetX MNXR96929

31. Crotonobetaine transport in via ABC system
   ATP [cytosol] + Crotonobetaine [extracellular space] + H2O [cytosol] => ADP [cytosol] + Crotonobetaine [cytosol] + H+ [cytosol] + Phosphate [cytosol]
   Genes: k141_61_77 or (k141_61_76 and k141_61_77)
   MetaNetX MNXR96938

32. L-cysteine transport via ABC system, EC 3.6.3.21
   ATP [cytosol] + L-Cysteine [extracellular space] + H2O [cytosol] => ADP [cytosol] + L-Cysteine [cytosol] + H+ [cytosol] + Phosphate [cytosol]
   Genes: k141_27_86 or k141_35_14 or k141_35_15 or k141_57_172 or (k141_106_54 and k141_35_15)
   Rhea 29783, 29784; MetaNetX MNXR97025

33. Cytidine transport in via proton symport
   Cytidine [extracellular space] + H+ [extracellular space] => Cytidine [cytosol] + H+ [cytosol]
   Genes: k141_106_126 or k141_61_114 or k141_61_117
   Rhea 29983, 29984; MetaNetX MNXR97044

34. Major Facilitator(MFS) TCDB:2.A.1.14.6
   Chloride [extracellular space] <=> Chloride [cytosol]
   Genes: k141_134_79
   Rhea 29823, 29824; MetaNetX MNXR96797

35. D-alanine transport via proton symport
   D-Alanine [extracellular space] + H+ [extracellular space] => D-Alanine [cytosol] + H+ [cytosol]
   Genes: k141_101_31 or k141_165_72 or k141_48_129
   Rhea 28903, 28904; MetaNetX MNXR97135

36. Dodecanoate transport via proton symport
   Dodecanoate (n-C12:0) [periplasm] + H+ [periplasm] => Dodecanoate (n-C12:0) [cytosol] + H+ [cytosol]
   Genes: k141_106_94
   MetaNetX MNXR97210

37. Dihydroxyacetone transport via facilitated diffusion
   Dihydroxyacetone [extracellular space] <=> Dihydroxyacetone [cytosol]
   Genes: k141_108_79
   MetaNetX MNXR97367

38. Dipeptide transport via ABC system  ala asp
   Ala L asp L [extracellular space] + ATP [cytosol] + H2O [cytosol] => ADP [cytosol] + Ala L asp L [cytosol] + H+ [cytosol] + Phosphate [cytosol]
   Genes: k141_95_81 or (k141_117_19 and k141_174_65 and k141_174_66 and k141_174_67)
   Rhea 37263, 37264; MetaNetX MNXR97467

39. Dipeptide transport via ABC system  gly glu
   ATP [cytosol] + Gly glu L [extracellular space] + H2O [cytosol] => ADP [cytosol] + Gly glu L [cytosol] + H+ [cytosol] + Phosphate [cytosol]
   Genes: k141_95_81 or (k141_117_19 and k141_174_65 and k141_174_66 and k141_174_67)
   MetaNetX MNXR97468

40. Dipeptide transport via ABC system  met ala
   ATP [cytosol] + H2O [cytosol] + Met L ala L C8H16N2O3S [extracellular space] => ADP [cytosol] + H+ [cytosol] + Met L ala L C8H16N2O3S [cytosol] + Phosphate [cytosol]
   Genes: k141_95_81 or (k141_117_19 and k141_174_65 and k141_174_66 and k141_174_67)
   MetaNetX MNXR97470

41. Dipeptide transport via ABC system  gly asp
   ATP [cytosol] + Gly asp L [extracellular space] + H2O [cytosol] => ADP [cytosol] + Gly asp L [cytosol] + H+ [cytosol] + Phosphate [cytosol]
   Genes: k141_95_81 or (k141_117_19 and k141_174_65 and k141_174_66 and k141_174_67)
   MetaNetX MNXR142734

42. Dipeptide transport via ABC system  gly pro L
   ATP [cytosol] + Gly pro L C7H12N2O3 [extracellular space] + H2O [cytosol] => ADP [cytosol] + Gly pro L C7H12N2O3 [cytosol] + H+ [cytosol] + Phosphate [cytosol]
   Genes: k141_95_81 or (k141_117_19 and k141_174_65 and k141_174_66 and k141_174_67)
   MetaNetX MNXR97472

43. Dipeptide transport via ABC system  cgly
   ATP [cytosol] + Cys Gly [extracellular space] + H2O [cytosol] => ADP [cytosol] + Cys Gly [cytosol] + H+ [cytosol] + Phosphate [cytosol]
   Genes: k141_95_81 or (k141_117_19 and k141_174_65 and k141_174_66 and k141_174_67)
   MetaNetX MNXR96656

44. Dipeptide transport via ABC system  ala glu
   Ala L glu L [extracellular space] + ATP [cytosol] + H2O [cytosol] => ADP [cytosol] + Ala L glu L [cytosol] + H+ [cytosol] + Phosphate [cytosol]
   Genes: k141_95_81 or (k141_117_19 and k141_174_65 and k141_174_66 and k141_174_67)
   MetaNetX MNXR97474

45. Dipeptide transport via ABC system  gly asn
   ATP [cytosol] + Gly asn L [extracellular space] + H2O [cytosol] => ADP [cytosol] + Gly asn L [cytosol] + H+ [cytosol] + Phosphate [cytosol]
   Genes: k141_95_81 or (k141_117_19 and k141_174_65 and k141_174_66 and k141_174_67)
   MetaNetX MNXR97479

46. 5-Deoxy-D-ribose transport by diffusion
   5'-deoxyribose [cytosol] => 5'-deoxyribose [extracellular space]

47. S-methyl-5-thio-D-ribose 1-phosphate transport via diffusion
   5-Methylthio-5-deoxy-D-ribulose 1-phosphate [cytosol] => 5-Methylthio-5-deoxy-D-ribulose 1-phosphate [extracellular space]

48. D-serine transport via proton symport
   H+ [extracellular space] + D-Serine [extracellular space] => H+ [cytosol] + D-Serine [cytosol]
   Genes: k141_101_31 or k141_165_72 or k141_48_129
   MetaNetX MNXR97798

49. 1-deoxy-d-xyluose transport
   1-deoxy-D-xylulose [extracellular space] <=> 1-deoxy-D-xylulose [periplasm]
   Genes: k141_36_97 or k141_56_9 or k141_57_5 or k141_61_167
   Rhea 28446, 28447; MetaNetX MNXR97833

50. Ethanolamine transport inout via proton symport
   Ethanolamine [extracellular space] + H+ [extracellular space] => Ethanolamine [cytosol] + H+ [cytosol]
   Genes: k141_106_169
   MetaNetX MNXR97975

51. Ethanesulfonate transport via ABC system
   ATP [cytosol] + Ethanesulfonate [extracellular space] + H2O [cytosol] => ADP [cytosol] + Ethanesulfonate [cytosol] + H+ [cytosol] + Phosphate [cytosol]
   Genes: k141_27_94 and k141_36_6
   MetaNetX MNXR97977

52. Iron (II) transport via ABC system
   ATP [cytosol] + Fe2+ [extracellular space] + H2O [cytosol] => ADP [cytosol] + Fe2+ [cytosol] + H+ [cytosol] + Phosphate [cytosol]
   Genes: k141_154_63 or k141_68_66 or (k141_154_61 and k141_160_34) or (k141_115_14 and k141_154_62 and k141_160_32) or (k141_154_61 and k141_160_32 and k141_160_34)
   MetaNetX MNXR99504

53. Iron transport from ferric-dicitrate via ABC system
   ATP [cytosol] + Fe(III)dicitrate [extracellular space] + H2O [cytosol] => ADP [cytosol] + 2 Citrate [cytosol] + Iron (Fe3+) [cytosol] + H+ [cytosol] + Phosphate [cytosol]
   Genes: k141_154_61 and k141_160_34

54. Ferric iron uptake, plasma membrane
   Iron (Fe3+) [extracellular space] <=> Iron (Fe3+) [cytosol]
   Genes: k141_27_27 or (k141_27_26 and k141_27_27)
   Rhea 34971, 34972; MetaNetX MNXR99522

55. Iron (III) transport via ABC system, EC 3.6.3.30
   ATP [cytosol] + Iron (Fe3+) [extracellular space] + H2O [cytosol] => ADP [cytosol] + Iron (Fe3+) [cytosol] + H+ [cytosol] + Phosphate [cytosol]
   Genes: k141_128_103 or k141_160_32 or k141_174_17 or k141_86_13 or k141_86_14 or (k141_174_16 and k141_174_17) or (k141_174_16 and k141_86_14) or (k141_174_17 and k141_86_13) or (k141_86_13 and k141_86_14)
   Rhea 12332, 12333; MetaNetX MNXR99525

56. Iron  III  dicitrate transport via ABC system
   ATP [cytosol] + 2 Citrate [extracellular space] + Iron (Fe3+) [extracellular space] + H2O [cytosol] => ADP [cytosol] + 2 Citrate [cytosol] + Iron (Fe3+) [cytosol] + H+ [cytosol] + Phosphate [cytosol]
   Genes: k141_86_14 or (k141_115_14 and k141_160_34) or (k141_174_16 and k141_174_17) or (k141_86_13 and k141_86_14)
   MetaNetX MNXR99538

57. Folate transport via proton simport
   Folate [extracellular space] + H+ [extracellular space] => Folate [cytosol] + H+ [cytosol]
   MetaNetX MNXR99612

58. Formate transport in via proton symport
   Formate [extracellular space] + H+ [extracellular space] => Formate [cytosol] + H+ [cytosol]
   Genes: k141_106_211 or k141_57_30
   MetaNetX MNXR99621

59. D-fructose transport via PEP:Pyr PTS
   D-Fructose [extracellular space] + Phosphoenolpyruvate [cytosol] => D-Fructose 1-phosphate [cytosol] + Pyruvate [cytosol]
   Genes: k141_154_167 or k141_61_120 or (k141_106_143 and k141_167_81) or (k141_106_143 and k141_167_82) or (k141_106_143 and k141_167_83) or (k141_106_143 and k141_61_120) or (k141_154_165 and k141_167_81) or (k141_25_18 and k141_25_19) or (k141_128_120 and k141_154_164 and k141_167_81) or (k141_128_121 and k141_154_165 and k141_167_81) or (k141_106_143 and k141_167_81 and k141_167_82 and k141_167_83) or (k141_128_121 and k141_154_165 and k141_167_81 and k141_167_83)
   MetaNetX MNXR99661

60. D-fructose transport in via proton symport (periplasm)
   D-Fructose [periplasm] + H+ [periplasm] => D-Fructose [cytosol] + H+ [cytosol]
   Genes: k141_128_107
   MetaNetX MNXR99664

61. Fumarate reversible transport via symport
   Fumarate [extracellular space] + H+ [extracellular space] => Fumarate [cytosol] + H+ [cytosol]
   Genes: k141_159_12 or k141_57_212
   MetaNetX MNXR99713

62. D-galactonate transport via proton symport, reversible
   D-Galactonate [extracellular space] + H+ [extracellular space] => D-Galactonate [cytosol] + H+ [cytosol]
   Genes: k141_165_187
   Rhea 29835, 29836; MetaNetX MNXR99960

63. Galactarate transport in via proton symport
   D Galactarate [extracellular space] + H+ [extracellular space] => D Galactarate [cytosol] + H+ [cytosol]
   Genes: k141_47_131
   MetaNetX MNXR99962

64. Galactitol transport via PEP:Pyr PTS
   Galactitol [extracellular space] + Phosphoenolpyruvate [cytosol] => Galactitol 1-phosphate [cytosol] + Pyruvate [cytosol]
   Genes: k141_106_143 or k141_61_29 or (k141_106_143 and k141_61_28) or (k141_61_28 and k141_61_29)
   MetaNetX MNXR100018

65. D-galacturonate transport via proton symport, reversible
   D-Galacturonate [extracellular space] + H+ [extracellular space] => D-Galacturonate [cytosol] + H+ [cytosol]
   Genes: k141_165_187
   MetaNetX MNXR100020

66. D-galactose transport via ABC system, EC 3.6.3.17
   ATP [cytosol] + D-Galactose [extracellular space] + H2O [cytosol] => ADP [cytosol] + D-Galactose [cytosol] + H+ [cytosol] + Phosphate [cytosol]
   Genes: k141_61_103 or (k141_128_104 and k141_128_105 and k141_128_106)
   MetaNetX MNXR100023

67. D galactose transport in via proton symport
   D-Galactose [extracellular space] + H+ [extracellular space] => D-Galactose [cytosol] + H+ [cytosol]
   Genes: k141_108_23 or k141_128_107 or k141_167_125 or k141_47_143 or k141_47_181 or k141_48_91
   Rhea 29019, 29020; MetaNetX MNXR100026

68. D-glucosamine transport via PEP:Pyr PTS
   D-Glucosamine [extracellular space] + Phosphoenolpyruvate [cytosol] => D-Glucosamine 6-phosphate [cytosol] + Pyruvate [cytosol]
   Genes: k141_106_143 or k141_165_104 or k141_47_56 or (k141_106_143 and k141_160_102)
   MetaNetX MNXR100034

69. Gamma butyrobetaine transport in via ABC system
   ATP [cytosol] + Gamma-butyrobetaine [extracellular space] + H2O [cytosol] => ADP [cytosol] + Gamma-butyrobetaine [cytosol] + H+ [cytosol] + Phosphate [cytosol]
   Genes: k141_61_76 and k141_61_77
   MetaNetX MNXR100052

70. D-gluconate transport via proton symport, reversible
   D-Gluconate [extracellular space] + H+ [extracellular space] => D-Gluconate [cytosol] + H+ [cytosol]
   Genes: k141_68_73
   Rhea 28831, 28832; MetaNetX MNXR100209

71. D-glucuronate transport via proton symport, reversible
   D-Glucuronate [extracellular space] + H+ [extracellular space] => D-Glucuronate [cytosol] + H+ [cytosol]
   Genes: k141_165_187 or k141_47_118
   Rhea 28955, 28956; MetaNetX MNXR100234

72. D-glucose transport via ABC system, EC 3.6.3.17
   ATP [cytosol] + D-Glucose [extracellular space] + H2O [cytosol] => ADP [cytosol] + D-Glucose [cytosol] + H+ [cytosol] + Phosphate [cytosol]
   Genes: k141_68_113 or (k141_128_106 and k141_68_112) or (k141_128_104 and k141_128_105 and k141_128_106) or (k141_128_106 and k141_68_112 and k141_68_114)
   MetaNetX MNXR100236

73. D-glucose transport via PEP:Pyr PTS
   D-Glucose [extracellular space] + Phosphoenolpyruvate [cytosol] => D-Glucose 6-phosphate [cytosol] + Pyruvate [cytosol]
   Genes: k141_47_56 or (k141_106_143 and k141_160_102) or (k141_106_143 and k141_167_81) or (k141_106_143 and k141_167_82) or (k141_106_143 and k141_167_83) or (k141_106_143 and k141_17_52) or (k141_106_144 and k141_134_108) or (k141_106_143 and k141_171_13 and k141_17_52)
   MetaNetX MNXR100237

74. L-glutamine transport via ABC system, EC 3.6.3.21
   ATP [cytosol] + L-Glutamine [extracellular space] + H2O [cytosol] => ADP [cytosol] + L-Glutamine [cytosol] + H+ [cytosol] + Phosphate [cytosol]
   Genes: k141_27_86 or k141_35_14 or k141_35_15 or k141_57_172 or k141_57_52 or (k141_106_56 and k141_160_87) or (k141_57_170 and k141_57_52) or (k141_57_171 and k141_57_172) or (k141_35_15 and k141_35_17 and k141_57_172) or (k141_154_290 and k141_35_15 and k141_57_170 and k141_57_171)
   Rhea 29895, 29896; MetaNetX MNXR100258

75. Glucan transport via ATP transporter
   ATP [cytosol] + Beta-1,3/1,4-glucan (Barley, n=6, Glc beta1->3,4 Glc) [extracellular space] + H2O [cytosol] => ADP [cytosol] + Beta-1,3/1,4-glucan (Barley, n=6, Glc beta1->3,4 Glc) [cytosol] + H+ [cytosol] + Phosphate [cytosol]
   Genes: k141_61_132
   MetaNetX MNXR100279

76. Glucan transport via ATP transporter
   ATP [cytosol] + Beta-1,3/1,4-glucan (Barley, n=4, Glc beta1->3,4 Glc) [extracellular space] + H2O [cytosol] => ADP [cytosol] + Beta-1,3/1,4-glucan (Barley, n=4, Glc beta1->3,4 Glc) [cytosol] + H+ [cytosol] + Phosphate [cytosol]
   Genes: k141_61_132
   MetaNetX MNXR100280

77. L-glutamate transport via ABC system, EC 3.6.3.21
   ATP [cytosol] + L-Glutamate [extracellular space] + H2O [cytosol] => ADP [cytosol] + L-Glutamate [cytosol] + H+ [cytosol] + Phosphate [cytosol]
   Genes: k141_27_86 or k141_35_14 or k141_35_15 or k141_57_172 or (k141_35_14 and k141_35_15) or (k141_57_171 and k141_57_172) or (k141_160_87 and k141_160_88 and k141_160_89 and k141_160_90)
   Rhea 29035, 29036; MetaNetX MNXR100299

78. L glutamate transport via proton symport  reversible
   L-Glutamate [extracellular space] + H+ [extracellular space] => L-Glutamate [cytosol] + H+ [cytosol]
   Genes: k141_128_61 or k141_167_125 or k141_58_58 or k141_61_109
   MetaNetX MNXR100300

79. Na+/glutamate symport
   L-Glutamate [extracellular space] + Sodium [extracellular space] => L-Glutamate [cytosol] + Sodium [cytosol]
   Genes: k141_128_61 or k141_167_170 or k141_31_25 or k141_58_58
   Rhea 29031, 29032; MetaNetX MNXR100285

80. Glycerol 3 phosphate transport in via proton symport
   Glycerol 3-phosphate [extracellular space] + H+ [extracellular space] => Glycerol 3-phosphate [cytosol] + H+ [cytosol]
   Genes: k141_26_12
   MetaNetX MNXR100309

81. Glycine betaine transport via ABC system
   ATP [cytosol] + Glycine betaine [extracellular space] + H2O [cytosol] => ADP [cytosol] + Glycine betaine [cytosol] + H+ [cytosol] + Phosphate [cytosol]
   Genes: k141_61_77 or (k141_47_23 and k141_47_24) or (k141_61_76 and k141_61_77) or (k141_47_23 and k141_61_77 and k141_61_79)
   Rhea 32783, 32784; MetaNetX MNXR100314

82. Glycine betaine transport via proton symport, reversible
   Glycine betaine [extracellular space] + H+ [extracellular space] => Glycine betaine [cytosol] + H+ [cytosol]
   Genes: k141_36_57
   MetaNetX MNXR100315

83. Sn-Glycerol 3-phosphate transport via ABC system, EC 3.6.3.20
   ATP [cytosol] + Glycerol 3-phosphate [extracellular space] + H2O [cytosol] => ADP [cytosol] + Glycerol 3-phosphate [cytosol] + H+ [cytosol] + Phosphate [cytosol]
   Genes: (k141_68_112 and k141_68_113) or (k141_68_114 and k141_68_115)
   Rhea 21668, 21669; MetaNetX MNXR100320

84. Glycerol-3-phosphate : phosphate antiporter
   Glycerol 3-phosphate [extracellular space] + Phosphate [cytosol] => Glycerol 3-phosphate [cytosol] + Phosphate [extracellular space]
   Genes: k141_26_12 or k141_67_34 or k141_67_8
   Rhea 29015, 29016; MetaNetX MNXR100321

85. Gly-Cys ABC transporters
   ATP [cytosol] + Gly-Cys [extracellular space] + H2O [cytosol] => ADP [cytosol] + Gly-Cys [cytosol] + Phosphate [cytosol]
   Genes: k141_95_81

86. Dipeptide transport via ABC system gly-gln
   ATP [cytosol] + Gly-Gln [extracellular space] + H2O [cytosol] => ADP [cytosol] + Gly-Gln [cytosol] + H+ [cytosol] + Phosphate [cytosol]
   Genes: k141_95_81

87. Tripeptide transport
   ATP [cytosol] + Glycine-glycine-glutamine tripeptide [extracellular space] + H2O [cytosol] => ADP [cytosol] + Glycine-glycine-glutamine tripeptide [cytosol] + H+ [cytosol] + Phosphate [cytosol]
   Genes: k141_95_81

88. Gly-Leu ABC transporters
   ATP [cytosol] + Gly-Leu [extracellular space] + H2O [cytosol] => ADP [cytosol] + Gly-Leu [cytosol] + Phosphate [cytosol]
   Genes: k141_95_81

89. Dipeptide transport via ABC system gly-met
   ATP [cytosol] + Gly-Met [extracellular space] + H2O [cytosol] => ADP [cytosol] + Gly-Met [cytosol] + H+ [cytosol] + Phosphate [cytosol]
   Genes: k141_95_81

90. Gly-Phe ABC transporters
   ATP [cytosol] + Gly-Phe [extracellular space] + H2O [cytosol] => ADP [cytosol] + Gly-Phe [cytosol] + Phosphate [cytosol]
   Genes: k141_95_81

91. Gly-Try ABC transporters
   ATP [cytosol] + Gly-Tyr [extracellular space] + H2O [cytosol] => ADP [cytosol] + Gly-Tyr [cytosol] + Phosphate [cytosol]
   Genes: k141_95_81

92. Glycine transport via ABC system
   ATP [cytosol] + Glycine [periplasm] + H2O [cytosol] => ADP [cytosol] + Glycine [cytosol] + H+ [cytosol] + Phosphate [cytosol]
   Genes: (k141_154_287 and k141_154_288 and k141_154_289 and k141_154_290) or (k141_36_43 and k141_68_117 and k141_68_118 and k141_68_119)
   MetaNetX MNXR100367

93. Glutathione transport
   ATP [cytosol] + Reduced glutathione [extracellular space] + H2O [cytosol] => ADP [cytosol] + Reduced glutathione [cytosol] + H+ [cytosol] + Phosphate [cytosol]
   Genes: (k141_106_54 and k141_35_15) or (k141_174_66 and k141_57_149) or (k141_35_14 and k141_35_15) or (k141_117_43 and k141_117_44 and k141_117_45 and k141_57_149) or (k141_117_43 and k141_117_44 and k141_57_146 and k141_57_149) or (k141_117_43 and k141_117_44 and k141_57_149 and k141_68_141) or (k141_117_43 and k141_117_45 and k141_57_149 and k141_61_132) or (k141_117_43 and k141_57_146 and k141_57_149 and k141_61_132) or (k141_117_43 and k141_57_149 and k141_61_132 and k141_68_141)

94. H2s transport (diffusion)
   Hydrogen sulfide [cytosol] <=> Hydrogen sulfide [extracellular space]
   Genes: none (spontaneous)
   MetaNetX MNXR100494

95. Bicarbonate transport via ABC
   ATP [cytosol] + H2O [cytosol] + Bicarbonate [extracellular space] => ADP [cytosol] + H+ [cytosol] + Bicarbonate [cytosol] + Phosphate [cytosol]
   Genes: k141_57_161
   MetaNetX MNXR96227

96. Hexadecanoate transport via proton symport
   H+ [periplasm] + Hexadecanoate (n-C16:0) [periplasm] => H+ [cytosol] + Hexadecanoate (n-C16:0) [cytosol]
   Genes: k141_106_91
   MetaNetX MNXR100583

97. Heme transport via ABC system, EC 3.6.3.41
   ATP [cytosol] + H2O [cytosol] + Protoheme [extracellular space] => ADP [cytosol] + H+ [cytosol] + Protoheme [cytosol] + Phosphate [cytosol]
   Genes: k141_61_152 or (k141_115_14 and k141_154_62)
   Rhea 19261, 19262; MetaNetX MNXR100597

98. Hexanesulfonate transport via ABC system
   ATP [cytosol] + H2O [cytosol] + Hexanesulfonate [extracellular space] => ADP [cytosol] + H+ [cytosol] + Hexanesulfonate [cytosol] + Phosphate [cytosol]
   Genes: k141_27_94 and k141_36_6
   MetaNetX MNXR100620

99. Mercury transport
   Mercury charged 2 [extracellular space] <=> Mercury charged 2 [cytosol]
   Rhea 32815, 32816; MetaNetX MNXR100625

100. L-histidine transport via ABC system, EC 3.6.3.21
   ATP [cytosol] + H2O [cytosol] + L-Histidine [extracellular space] => ADP [cytosol] + H+ [cytosol] + L-Histidine [cytosol] + Phosphate [cytosol]
   Genes: k141_106_54 or k141_106_55 or k141_106_56 or k141_106_58 or k141_27_86 or k141_35_14 or k141_35_15 or k141_57_172
   Rhea 29891, 29892; MetaNetX MNXR100644

101. L histidine reversible transport via proton symport
   H+ [extracellular space] + L-Histidine [extracellular space] => H+ [cytosol] + L-Histidine [cytosol]
   Genes: k141_61_109
   Rhea 37047, 37048; MetaNetX MNXR100645

102. Hydroxymethl pyrimidine phosphate ABC transport
   4-Amino-5-hydroxymethyl-2-methylpyrimidine [extracellular space] + ATP [cytosol] + H2O [cytosol] => 4-Amino-5-hydroxymethyl-2-methylpyrimidine [cytosol] + ADP [cytosol] + H+ [cytosol] + Phosphate [cytosol]
   Genes: k141_57_161

103. Ydroxyphenylacetate transport in via proton symporter
   4-Hydroxyphenylacetate [extracellular space] + H+ [extracellular space] => 4-Hydroxyphenylacetate [cytosol] + H+ [cytosol]
   Genes: k141_165_178
   MetaNetX MNXR95020

104. Hydroquinone transport inout via proton symport
   H+ [extracellular space] + Hydroquinone [extracellular space] <=> H+ [cytosol] + Hydroquinone [cytosol]
   MetaNetX MNXR100703

105. L-isoleucine transport via ABC system
   ATP [cytosol] + H2O [cytosol] + L-Isoleucine [extracellular space] => ADP [cytosol] + H+ [cytosol] + L-Isoleucine [cytosol] + Phosphate [cytosol]
   Genes: k141_27_86 or k141_35_14 or k141_35_15 or k141_57_172 or (k141_68_117 and k141_68_118 and k141_68_119 and k141_68_120)
   Rhea 29819, 29820; MetaNetX MNXR100821

106. L isoleucine reversible transport via proton symport
   H+ [extracellular space] + L-Isoleucine [extracellular space] => H+ [cytosol] + L-Isoleucine [cytosol]
   Genes: k141_135_9
   MetaNetX MNXR100822

107. Inositol transport in via ABC transport
   ATP [cytosol] + H2O [cytosol] + Myo-Inositol [extracellular space] => ADP [cytosol] + H+ [cytosol] + Myo-Inositol [cytosol] + Phosphate [cytosol]
   Genes: k141_68_112
   MetaNetX MNXR100846

108. Inositol transport in via proton symport
   H+ [extracellular space] + Myo-Inositol [extracellular space] => H+ [cytosol] + Myo-Inositol [cytosol]
   Genes: k141_151_28 or k141_47_181 or k141_48_91
   MetaNetX MNXR100841

109. Inosine transport in via proton symport
   H+ [extracellular space] + Inosine [extracellular space] => H+ [cytosol] + Inosine [cytosol]
   Genes: k141_106_126
   Rhea 29963, 29964; MetaNetX MNXR100850

110. Isethionate transport via ABC system
   ATP [cytosol] + H2O [cytosol] + Isethionate [extracellular space] => ADP [cytosol] + H+ [cytosol] + Isethionate [cytosol] + Phosphate [cytosol]
   Genes: k141_27_94 and k141_36_6
   MetaNetX MNXR100880

111. Lactose transport via ABC system (import)
   ATP [cytosol] + H2O [cytosol] + Lactose [extracellular space] => ADP [cytosol] + H+ [cytosol] + Lactose [cytosol] + Phosphate [cytosol]
   Genes: k141_117_44 or k141_68_113 or (k141_68_113 and k141_68_114)
   MetaNetX MNXR101024

112. L-leucine transport via ABC system
   ATP [cytosol] + H2O [cytosol] + L-Leucine [extracellular space] => ADP [cytosol] + H+ [cytosol] + L-Leucine [cytosol] + Phosphate [cytosol]
   Genes: k141_27_86 or k141_35_14 or k141_35_15 or k141_57_172 or (k141_68_117 and k141_68_118 and k141_68_119 and k141_68_120)
   Rhea 29807, 29808; MetaNetX MNXR101054

113. L-leucine transport in via sodium symport
   L-Leucine [periplasm] + Sodium [periplasm] <=> L-Leucine [cytosol] + Sodium [cytosol]
   Genes: k141_135_9
   Rhea 29263, 29264; MetaNetX MNXR101056

114. L leucine reversible transport via proton symport
   H+ [extracellular space] + L-Leucine [extracellular space] => H+ [cytosol] + L-Leucine [cytosol]
   Genes: k141_135_9
   MetaNetX MNXR101055

Subsystem: Transport